245018.3 (emmamglass/ProbioticsAndWomensHealth): Phenylpropanoid biosynthesis
Organism: Anaerostipes hadrus
4 reactions and 5 genes.
The model file names no subsystems; reactions are grouped by the subsystem or pathway that their identifiers have in BiGG, VMH, KEGG or MetaCyc, so a group may be only a fragment of its pathway.
Identifiers like bce:BC4378 are KEGG genes, often of other species, which seem to stand in for this genome's matching genes.

1. S-Adenosyl-L-Methionine:Caffeoyl-Coa 3-O-Methyltransferase (rxn33703_c), EC 2.1.1.104
   5-Hydroxyferuloyl-CoA + S-Adenosyl-L-methionine <=> Sinapoyl-CoA + S-Adenosyl-homocysteine + H+  (cytosol)
   Genes: bce:BC4378

2. Beta-D-Glucosyl-2-Coumarinate Glucohydrolase (rxn33569_c), EC 3.2.1.21
   beta-D-Glucosyl-2-coumarinate + H2O <=> 2-Coumarinate + beta-D-Glucose  (cytosol)
   Genes: now:GBF35_11770 or lxy:O159_27230 or noa:BKM31_32915

3. phenylacrylic acid decarboxylase (rxn02118_c), EC 4.1.1.-
   4-Coumarate + H+ => 4-Vinylphenol + CO2  (cytosol)
   Genes: bprl:CL2_28590

4. rxn02415 (rxn02415_c), EC 4.1.1.-
   Caffeate + H+ => 3,4-Dihydroxystyrene + CO2  (cytosol)
   Genes: bprl:CL2_28590